Biosynthesis of nucleotide sugars - Pseudoalteromonas nigrifaciens
KEGG pathway png01250
Organism: Pseudoalteromonas nigrifaciens (Prokaryotes > Bacteria > other Gammaproteobacteria > Pseudoalteromonas)
Derived from the reference map by orthology, which does not show that the pathway is active here.
Class: Pathway map

UDP-MurNAc biosynthesis, Fru-6P => UDP-MurNAc (module M00995, complete in this genome)
1) D-Fructose 6-phosphate => D-Glucosamine 6-phosphate. L-Glutamine + D-Fructose 6-phosphate <=> L-Glutamate + D-Glucosamine 6-phosphate (R00768, EC 2.6.1.16). Catalysed by glutamine---fructose-6-phosphate transaminase (isomerizing): glmS (PNIG_a3787).
2) D-Glucosamine 6-phosphate => alpha-D-Glucosamine 1-phosphate. alpha-D-Glucosamine 1-phosphate <=> D-Glucosamine 6-phosphate (R02060, EC 5.4.2.10). Catalysed by phosphoglucosamine mutase: glmM (PNIG_a0513), glmM (PNIG_a1050).
3) alpha-D-Glucosamine 1-phosphate => N-Acetyl-alpha-D-glucosamine 1-phosphate. Acetyl-CoA + alpha-D-Glucosamine 1-phosphate <=> CoA + N-Acetyl-alpha-D-glucosamine 1-phosphate (R05332, EC 2.3.1.157). Catalysed by bifunctional UDP-N-acetylglucosamine pyrophosphorylase / glucosamine-1-phosphate N-acetyltransferase: glmU (PNIG_a3796).
4) N-Acetyl-alpha-D-glucosamine 1-phosphate => UDP-N-acetyl-alpha-D-glucosamine. UTP + N-Acetyl-alpha-D-glucosamine 1-phosphate <=> Diphosphate + UDP-N-acetyl-alpha-D-glucosamine (R00416, EC 2.7.7.23). Catalysed by bifunctional UDP-N-acetylglucosamine pyrophosphorylase / glucosamine-1-phosphate N-acetyltransferase: glmU.
5) UDP-N-acetyl-alpha-D-glucosamine => UDP-N-acetyl-3-(1-carboxyvinyl)-D-glucosamine. Phosphoenolpyruvate + UDP-N-acetyl-alpha-D-glucosamine <=> UDP-N-acetyl-3-(1-carboxyvinyl)-D-glucosamine + Orthophosphate (R00660, EC 2.5.1.7). Catalysed by UDP-N-acetylglucosamine 1-carboxyvinyltransferase: murA (PNIG_a3238).
6) UDP-N-acetyl-3-(1-carboxyvinyl)-D-glucosamine => UDP-N-acetylmuramate. UDP-N-acetylmuramate + NAD+ <=> UDP-N-acetyl-3-(1-carboxyvinyl)-D-glucosamine + NADH + H+ (R03191, EC 1.3.1.98). Catalysed by UDP-N-acetylmuramate dehydrogenase: murB (PNIG_a3695). Alternatively: UDP-N-acetylmuramate + NADP+ <=> UDP-N-acetyl-3-(1-carboxyvinyl)-D-glucosamine + NADPH + H+ (R03192, EC 1.3.1.98). Catalysed by UDP-N-acetylmuramate dehydrogenase: murB.

CMP-KDO biosynthesis, ribulose-5P => CMP-KDO (module M00063, complete in this genome)
1) D-Ribulose 5-phosphate => D-Arabinose 5-phosphate. D-Arabinose 5-phosphate <=> D-Ribulose 5-phosphate (R01530, EC 5.3.1.13). Catalysed by arabinose-5-phosphate isomerase: PNIG_a0506, PNIG_a3249.
2) D-Arabinose 5-phosphate => 3-Deoxy-D-manno-octulosonate 8-phosphate. 3-Deoxy-D-manno-octulosonate 8-phosphate + Orthophosphate <=> Phosphoenolpyruvate + D-Arabinose 5-phosphate + H2O (R03254, EC 2.5.1.55). Catalysed by 2-dehydro-3-deoxyphosphooctonate aldolase (KDO 8-P synthase): kdsA (PNIG_a0503), kdsA (PNIG_a1282).
3) 3-Deoxy-D-manno-octulosonate 8-phosphate => 3-Deoxy-D-manno-octulosonate. 3-Deoxy-D-manno-octulosonate 8-phosphate + H2O <=> 3-Deoxy-D-manno-octulosonate + Orthophosphate (R03350, EC 3.1.3.45). Catalysed by 3-deoxy-D-manno-octulosonate 8-phosphate phosphatase (KDO 8-P phosphatase): kdsC (PNIG_a0504), kdsC (PNIG_a3250).
4) 3-Deoxy-D-manno-octulosonate => CMP-3-deoxy-D-manno-octulosonate. CTP + 3-Deoxy-D-manno-octulosonate <=> Diphosphate + CMP-3-deoxy-D-manno-octulosonate (R03351, EC 2.7.7.38). Catalysed by 3-deoxy-manno-octulosonate cytidylyltransferase (CMP-KDO synthetase): kdsB (PNIG_a0505), kdsB (PNIG_a2167).

UDP-L-FucNAc biosynthesis, UDP-GlcNAc => UDP-L-FucNAc (module M00923, complete in this genome)
1) UDP-N-acetyl-alpha-D-glucosamine => UDP-2-acetamido-2,6-dideoxy-beta-L-arabino-hexos-4-ulose. UDP-N-acetyl-alpha-D-glucosamine <=> UDP-2-acetamido-2,6-dideoxy-beta-L-arabino-hexos-4-ulose + H2O (R09697, EC 4.2.1.115). Catalysed by UDP-N-acetylglucosamine 4,6-dehydratase: capD (PNIG_a0507).
2) UDP-2-acetamido-2,6-dideoxy-beta-L-arabino-hexos-4-ulose <=> UDP-2-acetamido-2,6-dideoxy-beta-L-lyxo-4-hexulose (R12553, EC 1.1.1.367). Catalysed by UDP-2-acetamido-2,6-beta-L-arabino-hexul-4-ose reductase: PNIG_a0508.
3) UDP-2-acetamido-2,6-dideoxy-beta-L-lyxo-4-hexulose => UDP-2-acetamido-2,6-dideoxy-beta-L-talose. UDP-2-acetamido-2,6-dideoxy-beta-L-lyxo-4-hexulose + NADPH + H+ <=> UDP-2-acetamido-2,6-dideoxy-beta-L-talose + NADP+ (R12552, EC 1.1.1.367). Catalysed by UDP-2-acetamido-2,6-beta-L-arabino-hexul-4-ose reductase: PNIG_a0508.
4) UDP-2-acetamido-2,6-dideoxy-beta-L-talose <=> UDP-N-acetyl-beta-L-fucosamine (R10676, EC 5.1.3.28). Catalysed by UDP-N-acetyl-L-fucosamine synthase: wecB (PNIG_a0509).

UDP-MurNAc biosynthesis, anhMurNAc => UDP-MurNAc (module M00996, complete in this genome)
1) 1,6-Anhydro-N-acetyl-beta-muramate => N-Acetylmuramic acid 6-phosphate. ATP + 1,6-Anhydro-N-acetyl-beta-muramate + H2O <=> ADP + N-Acetylmuramic acid 6-phosphate (R12755, EC 2.7.1.170). Catalysed by anhydro-N-acetylmuramic acid kinase: anmK (PNIG_b0187).
2) N-Acetylmuramic acid 6-phosphate => N-Acetylmuramate. N-Acetylmuramic acid 6-phosphate + H2O <=> N-Acetylmuramate + Orthophosphate (R11785, EC 3.1.3.105). Catalysed by N-acetyl-D-muramate 6-phosphate phosphatase: gph (PNIG_a1884).
3) N-Acetylmuramate => N-Acetylmuramic acid alpha-1-phosphate. N-Acetylmuramate + ATP <=> N-Acetylmuramic acid alpha-1-phosphate + ADP (R11024, EC 2.7.1.221). Catalysed by N-acetylmuramate 1-kinase: PNIG_a3345.
4) N-Acetylmuramic acid alpha-1-phosphate => UDP-N-acetylmuramate. N-Acetylmuramic acid alpha-1-phosphate + UTP <=> UDP-N-acetylmuramate + Diphosphate (R11025, EC 2.7.7.99). Catalysed by N-acetyl-alpha-D-muramate 1-phosphate uridylyltransferase: PNIG_a3344.

UDP-Glc biosynthesis, Glc => UDP-Glc (module M00549, complete in this genome)
1) alpha-D-Glucose => alpha-D-Glucose 6-phosphate. ATP + alpha-D-Glucose <=> ADP + alpha-D-Glucose 6-phosphate (R01786, EC 2.7.1.2). Catalysed by glucokinase: glk (PNIG_a1818).
2) alpha-D-Glucose 6-phosphate => D-Glucose 1-phosphate. D-Glucose 1-phosphate <=> alpha-D-Glucose 6-phosphate (R00959, EC 5.4.2.2). Catalysed by phosphoglucomutase: pgm (PNIG_a2141).
3) D-Glucose 1-phosphate => UDP-glucose. UTP + D-Glucose 1-phosphate <=> Diphosphate + UDP-glucose (R00289, EC 2.7.7.9). Catalysed by UTP--glucose-1-phosphate uridylyltransferase: galU (PNIG_a0907).

UDP-Gal biosynthesis, Gal => UDP-Gal (module M00554, complete in this genome)
1) alpha-D-Galactose => alpha-D-Galactose 1-phosphate. ATP + alpha-D-Galactose <=> ADP + alpha-D-Galactose 1-phosphate (R01092, EC 2.7.1.6). Catalysed by galactokinase: galK (PNIG_a2380), galK (PNIG_p0028).
2) alpha-D-Galactose 1-phosphate => UDP-alpha-D-galactose. UDP-glucose + alpha-D-Galactose 1-phosphate <=> D-Glucose 1-phosphate + UDP-alpha-D-galactose (R00955, EC 2.7.7.12). Catalysed by UDPglucose--hexose-1-phosphate uridylyltransferase: galT (PNIG_a2381), PNIG_p0027.

ADP-LDmanHep biosynthesis, sedoheptulose-7P => ADP-LDmanHep (module M00064, partly present)
1) Sedoheptulose 7-phosphate <=> D-glycero-beta-D-manno-Heptose 7-phosphate (R05645, EC 5.3.1.28). Catalysed by D-sedoheptulose 7-phosphate isomerase: gmhA (PNIG_a3008).
2) D-glycero-beta-D-manno-Heptose 7-phosphate => D-glycero-beta-D-manno-Heptose 1,7-bisphosphate. ATP + D-glycero-beta-D-manno-Heptose 7-phosphate <=> ADP + D-glycero-beta-D-manno-Heptose 1,7-bisphosphate (R05646, EC 2.7.1.167). Catalysed by D-beta-D-heptose 7-phosphate kinase / D-beta-D-heptose 1-phosphate adenosyltransferase: gmhC (PNIG_a3007).
3) D-glycero-beta-D-manno-Heptose 1,7-bisphosphate => D-glycero-beta-D-manno-Heptose 1-phosphate. D-glycero-beta-D-manno-Heptose 1,7-bisphosphate + H2O <=> D-glycero-beta-D-manno-Heptose 1-phosphate + Orthophosphate (R05647, EC 3.1.3.82). Catalysed by D-glycero-D-manno-heptose 1,7-bisphosphate phosphatase: gmhB (PNIG_a2999).
4) D-glycero-beta-D-manno-Heptose 1-phosphate => ADP-D-glycero-beta-D-manno-heptose. ATP + D-glycero-beta-D-manno-Heptose 1-phosphate <=> Diphosphate + ADP-D-glycero-beta-D-manno-heptose (R05644, EC 2.7.7.70). Catalysed by D-beta-D-heptose 7-phosphate kinase / D-beta-D-heptose 1-phosphate adenosyltransferase: gmhC.
5) ADP-D-glycero-beta-D-manno-heptose => ADP-L-glycero-beta-D-manno-heptose. Reaction R05176. No gene is listed for this step.

GDP-DDmanHep biosynthesis, sedoheptulose-7P => GDP-DDmanHep (module M01028, partly present)
1) Sedoheptulose 7-phosphate <=> D-glycero-alpha-D-manno-Heptose 7-phosphate (R09769, EC 5.3.1.28). Catalysed by D-sedoheptulose 7-phosphate isomerase: gmhA.
2) D-glycero-alpha-D-manno-Heptose 7-phosphate => D-glycero-alpha-D-manno-Heptose 1,7-bisphosphate. Reaction R09770. No gene is listed for this step.
3) D-glycero-alpha-D-manno-Heptose 1,7-bisphosphate => D-glycero-alpha-D-manno-Heptose 1-phosphate. D-glycero-alpha-D-manno-Heptose 1,7-bisphosphate + H2O <=> D-glycero-alpha-D-manno-Heptose 1-phosphate + Orthophosphate (R09771, EC 3.1.3.83). Catalysed by D-glycero-D-manno-heptose 1,7-bisphosphate phosphatase: gmhB.
4) D-glycero-alpha-D-manno-Heptose 1-phosphate => GDP-D-glycero-alpha-D-manno-heptose. Reaction R09772. No gene is listed for this step.

Further reactions
- D-Mannose 1-phosphate => GDP-mannose. GTP + D-Mannose 1-phosphate <=> Diphosphate + GDP-mannose (R00885, EC 2.7.7.13). Catalysed by mannose-1-phosphate guanylyltransferase: manC (PNIG_a3704).
- UDP-glucose => UDP-glucuronate. UDP-glucose + H2O + 2 NAD+ <=> UDP-glucuronate + 2 NADH + 2 H+ (R00286, EC 1.1.1.22). Catalysed by UDPglucose 6-dehydrogenase: ugd (PNIG_a0540).
- UDP-N-acetyl-alpha-D-glucosamine <=> UDP-N-acetyl-D-mannosamine (R00420, EC 5.1.3.14). Catalysed by UDP-N-acetylglucosamine 2-epimerase (non-hydrolysing): wecB (PNIG_a0567).
- UDP-glucose <=> UDP-alpha-D-galactose (R00291, EC 5.1.3.2). Catalysed by UDP-glucose 4-epimerase: galE (PNIG_a0570), galE (PNIG_p0026).
- alpha-D-Glucose 6-phosphate <=> D-Fructose 6-phosphate (R13199, EC 5.3.1.9). Catalysed by glucose-6-phosphate isomerase: pgi (PNIG_a1410).
- N-Acetyl-D-glucosamine => N-Acetyl-alpha-D-glucosamine 1-phosphate. N-Acetyl-D-glucosamine + ATP <=> N-Acetyl-alpha-D-glucosamine 1-phosphate + ADP (R08968, EC 2.7.1.162, 2.7.1.-). Catalysed by N-acetylmuramate 1-kinase: PNIG_a3345.
- D-Fructose => D-Fructose 6-phosphate. ATP + D-Fructose <=> ADP + D-Fructose 6-phosphate (R00760, EC 2.7.1.4). Catalysed by fructokinase: scrK (PNIG_a2859), scrK (PNIG_b0307).

Modules complete in this genome
- CMP-KDO biosynthesis, ribulose-5P => CMP-KDO (M00063)
- UDP-Glc biosynthesis, Glc => UDP-Glc (M00549)
- UDP-Gal biosynthesis, Gal => UDP-Gal (M00554)
- UDP-L-FucNAc biosynthesis, UDP-GlcNAc => UDP-L-FucNAc (M00923)
- UDP-GlcNAc biosynthesis, prokaryotes, Fru-6P => UDP-GlcNAc (M00909)
- UDP-MurNAc biosynthesis, Fru-6P => UDP-MurNAc (M00995)
- UDP-MurNAc biosynthesis, anhMurNAc => UDP-MurNAc (M00996)
